Streptomycin biosynthesis in Calothrix sp. PCC 7507
Subsystem of Path2Models BMID000000142188, a genome-scale metabolic model of Calothrix sp. PCC 7507. It holds 6 reactions and 13 genes.
The model assigns no subsystems; reactions are grouped by the KEGG pathway of their KEGG reaction, so a group may be only a fragment of its pathway. Arrows are two-way because the pipeline did not curate directions.

- H(+) + beta-D-glucose 6-phosphate(2-) + ADP ⇌ ATP + D-glucopyranose in the intracellular. ATP:D-glucose 6-phosphotransferase (EC 2.7.1.1, 2.7.1.2), encoded by Cal7507_0693 or Cal7507_2012 or Cal7507_5327.
- H2O + 1D-myo-inositol 3-phosphate(2-) ⇌ myo-inositol + phosphate in the intracellular. 1D-myo-Inositol 3-phosphate phosphohydrolase (EC 3.1.3.25), encoded by Cal7507_4931 or Cal7507_5250.
- H(+) + dTDP-4-dehydro-6-deoxy-L-mannose(2-) + NADPH ⇌ NADP(+) + dTDP-6-deoxy-beta-L-mannose in the intracellular. dTDP-6-deoxy-L-talose:NADP+ 4-oxidoreductase (EC 1.1.1.133, 1.1.1.134), encoded by Cal7507_2069 or Cal7507_4252.
- dTDP-4-dehydro-6-deoxy-L-mannose(2-) ⇌ dTDP-4-dehydro-6-deoxy-alpha-D-glucose in the intracellular. dTDP-4-dehydro-6-deoxy-D-glucose 3,5-epimerase (EC 5.1.3.13), encoded by Cal7507_1484 or Cal7507_2068.
- H2O + dTDP-4-dehydro-6-deoxy-alpha-D-glucose ⇌ dTDP-alpha-D-glucose in the intracellular. dTDPglucose 4,6-hydro-lyase (EC 4.2.1.46), encoded by Cal7507_2066 or Cal7507_3796.
- H(+) + diphosphate(3-) + dTDP-alpha-D-glucose ⇌ H(+) + dTTP(3-) + alpha-D-glucose 1-phosphate(2-) in the intracellular. dTTP:alpha-D-glucose-1-phosphate thymidylyltransferase (EC 2.7.7.24, 2.7.7.33), encoded by Cal7507_2067 or Cal7507_3812.